AGORA2 Campylobacter jejuni subsp jejuni LMG 23223: Vitamin B2 metabolism
Organism: Campylobacter jejuni subsp jejuni LMG 23223
11 reactions and 9 genes.

reaction | equation | compartment | EC | gene rule | PMID
DB4PS: 3,4-Dihydroxy-2-butanone-4-phosphate synthase | D-ribulose 5-phosphate(2-) → 3,4-dihydroxy-2-butanone 4-phosphate + Formate + H+ | cytosol | 4.1.99.12 | 889241.3.906_6.peg | -
RBFSa: riboflavin synthase | 4-(1-D-Ribitylamino)-5-aminouracil + 3,4-dihydroxy-2-butanone 4-phosphate → 6,7-Dimethyl-8-(1-D-ribityl)lumazine + 2 H2O + phosphate | cytosol | 2.5.1.9 | 889241.3.480_8.peg | -
RBFSb: riboflavin synthase | 2 6,7-Dimethyl-8-(1-D-ribityl)lumazine → 4-(1-D-Ribitylamino)-5-aminouracil + Riboflavin | cytosol | 2.5.1.9 | 889241.3.566_10.peg | -
RBFK: Riboflavin Kinase | ATP + Riboflavin → ADP + FMN + H+ | cytosol | 2.7.1.26 | 889241.3.746_17_19.peg | -
FMNAT: FMN Adenylyltransferase | ATP + FMN + H+ → FAD + Diphosphate | cytosol | 2.7.7.2 | 889241.3.746_17_19.peg | -
DHPPDA2: diaminohydroxyphosphoribosylaminopryrimidine deaminase (25drapp) | 2,5-Diamino-6-(ribosylamino)-4-(3H)-pyrimidinone 5-phosphate + H2O + H+ → 5-Amino-6-(5-phosphoribosylamino)uracil + Ammonium | cytosol | 3.5.4.26 | 889241.3."105_2_5.peg or 889241.3.245_4".peg | -
APRAUR: 5-amino-6-(5-phosphoribosylamino)uracil reductase | 5-Amino-6-(5-phosphoribosylamino)uracil + H+ + NADPH → 5-Amino-6-(5-phosphoribitylamino)uracil + NADP+ | cytosol | 1.1.1.193 | 889241.3.105_2_5.peg | -
PMDPHT: pyrimidine phosphatase | 5-Amino-6-(5-phosphoribitylamino)uracil + H2O → 4-(1-D-Ribitylamino)-5-aminouracil + phosphate | cytosol | 3.1.3.- | - | -
GTPCII: GTP cyclohydrolase II | GTP + 3 H2O → 2,5-Diamino-6-hydroxy-4-(5-phosphoribosylamino)-pyrimidine + Formate + 2 H+ + Diphosphate | cytosol | 3.5.4.25 | 889241.3.906_6.peg | -
DHPPDA: diaminohydroxyphosphoribosylaminopyrimidine deaminase | 2,5-Diamino-6-hydroxy-4-(5-phosphoribosylamino)-pyrimidine + H2O + H+ → 5-Amino-6-(5-phosphoribosylamino)uracil + Ammonium | cytosol | 3.5.4.26 | CJE104_RS07765 and CJE104_RS07765 | -
GTPDPK: GTP diphosphokinase | ATP + GTP → AMP + Guanosine 3-diphosphate 5-triphosphate + H+ | cytosol | 2.7.6.5 | CJE104_RS05785 | -

Genes: 889241.3.105_2_5.peg, 889241.3.906_6.peg, CJE104_RS07765, 889241.3."105_2_5.peg, 889241.3.245_4".peg, 889241.3.746_17_19.peg, CJE104_RS05785, 889241.3.480_8.peg, 889241.3.566_10.peg